Gut microbiome atlas model msp_0139: Arginine and proline metabolism
Organism: Coprobacter fastidiosus (metagenomic species pangenome msp_0139)
24 reactions.
The model file names no subsystems; reactions are grouped by the subsystem or pathway that their identifiers have in BiGG, VMH, KEGG or MetaCyc, so a group may be only a fragment of its pathway.

reaction | equation | compartment | EC | gene rule | PMID
rxn00394: L-Arginine amidinohydrolase | H2O + L-Arginine => Ornithine + Urea | cytosol | 3.5.3.1 | - | -
rxn00467: L-Ornithine:2-oxo-acid aminotransferase | 2-Oxoglutarate + Ornithine <=> L-Glutamate + L-Glutamate5-semialdehyde | cytosol | 2.6.1.13 | - | -
rxn00179: ATP:L-glutamate 5-phosphotransferase | ATP + L-Glutamate + H+ <=> ADP + L-Glutamyl 5-phosphate | cytosol | 2.7.2.11 | - | -
rxn02373: L-Glutamate-5-semialdehyde:NADP+ 5-oxidoreductase (phosphorylationg) | NADP + Phosphate + L-Glutamate5-semialdehyde <=> NADPH + L-Glutamyl 5-phosphate | cytosol | 1.2.1.41 | - | -
rxn01637: N2-Acetyl-L-ornithine:2-oxoglutarate aminotransferase | 2-Oxoglutarate + N-Acetylornithine <=> L-Glutamate + 2-Acetamido-5-oxopentanoate | cytosol | 2.6.1.11 | - | -
rxn02465: N-Acetyl-L-glutamate-5-semialdehyde:NADP+ 5-oxidoreductase | NADP + Phosphate + 2-Acetamido-5-oxopentanoate <=> NADPH + n-acetylglutamyl-phosphate | cytosol | 1.2.1.38 | - | -
rxn01917: ATP:N-acetyl-L-glutamate 5-phosphotransferase | ATP + H+ + N-Acetyl-L-glutamate <=> ADP + n-acetylglutamyl-phosphate | cytosol | 2.7.2.8 | - | -
rxn01019: Carbamoyl-phosphate:L-ornithine carbamoyltransferase | Ornithine + Carbamoylphosphate => Phosphate + 2 H+ + Citrulline | cytosol | 2.1.3.3 | - | -
rxn00405: L-Arginine carboxy-lyase | L-Arginine + H+ => CO2 + Agmatine | cytosol | 4.1.1.19 | - | -
rxn01029: Agmatine iminohydrolase | H2O + Agmatine => NH3 + N-Carbamoylputrescine | cytosol | 3.5.3.12 | - | -
rxn00853: N-Carbamoylputrescine amidohydrolase | H2O + 2 H+ + N-Carbamoylputrescine => CO2 + NH3 + Putrescine | cytosol | 3.5.1.53 | - | -
rxn00855: Acetyl-CoA:alkane-alpha,omega-diamine N-acetyltransferase | Acetyl-CoA + Putrescine => CoA + H+ + N-Acetylputrescine | cytosol | 2.3.1.57 | - | -
rxn00469: N2-Acetyl-L-ornithine amidohydrolase | H2O + N-Acetylornithine => Acetate + Ornithine | cytosol | 3.5.1.14, 3.5.1.16 | - | -
rxn00929: L-Proline:NAD+ 5-oxidoreductase | NAD + L-Proline <=> NADH + H+ + 1-Pyrroline-5-carboxylate | cytosol | 1.5.1.2 | - | -
rxn00931: L-Proline:NADP+ 5-oxidoreductase | NADP + L-Proline <=> NADPH + H+ + 1-Pyrroline-5-carboxylate | cytosol | 1.5.1.2 | - | -
rxn01374: Creatinine amidohydrolase | H2O + Creatinine => Creatine | cytosol | 3.5.2.10 | - | -
rxn01459: 4-Aminobutyraldehyde:NAD+ oxidoreductase | H2O + NADP + 4-Aminobutanal => NADPH + 2 H+ + GABA | cytosol | 1.2.1.3 | - | -
rxn01464: alpha-Aminobutyryl histidine hydrolase | H2O + Homocarnosine <=> L-Histidine + GABA | cytosol | 3.4.13.3 | - | -
rxn01851: 4-aminobutanal:NAD+ 1-oxidoreductase | H2O + NAD + 4-Aminobutanal => NADH + 2 H+ + GABA | cytosol | 1.2.1.19, 1.2.1.3 | - | -
rxn02356: trans-4-Hydroxy-L-proline:NAD+ 5-oxidoreductase | NAD + trans-4-Hydroxy-L-proline <=> NADH + H+ + 3-Hydroxy-L-1-pyrroline-5-carboxylate | cytosol | 1.5.1.2, 1.5.1.12 | - | -
rxn02358: trans-4-Hydroxy-L-proline:NADP+ 5-oxidoreductase | NADP + trans-4-Hydroxy-L-proline <=> NADPH + H+ + 3-Hydroxy-L-1-pyrroline-5-carboxylate | cytosol | 1.5.1.2, 1.5.1.12 | - | -
rxn03423: N4-Acetylaminobutanal:NAD+ oxidoreductase | H2O + NAD + N4-Acetylaminobutanal => NADH + 2 H+ + 4-Acetamidobutanoate | cytosol | 1.2.1.3 | - | -
rxn11731: L-arginine:pyruvate aminotransferase | Pyruvate + L-Arginine <=> L-Alanine + 2-Oxo-5-guanidinopentanoate | cytosol | 2.6.1.84 | - | -
rxn14372: carbamoyl-phosphate:N2-succinyl-L-ornithine carbamoyltransferase | Carbamoylphosphate + N2-Succinyl-L-ornithine <=> Phosphate + N-Succinyl-L-citrulline | cytosol | 2.1.3.11 | - | -